Gut microbiome atlas model msp_1789, a genome-scale metabolic model of Alloprevotella tannerae (metagenomic species pangenome msp_1789): subsystems with one or two reactions
The model file names no subsystems; reactions are grouped by the subsystem or pathway that their identifiers have in BiGG, VMH, KEGG or MetaCyc, so a group may be only a fragment of its pathway.

(aminomethyl)phosphonate degradation
- H2O + PPi -> 2 Phosphate + 2 H+ in the cytosol. Pyrophosphate phosphohydrolase (EC 3.6.1.1), no gene assigned.

pyruvate fermentation to acetate and lactate I
- NAD + CoA + Pyruvate -> NADH + CO2 + Acetyl-CoA in the cytosol. pyruvate:NAD+ 2-oxidoreductase (CoA-acetylating) (EC 1.2.4.1, 1.8.1.4, 2.3.1.12, 1.2.1.51), no gene assigned.

Taurine and hypotaurine metabolism
- Phosphate + Acetyl-CoA + H+ <-> CoA + Acetylphosphate in the cytosol. Acetyl-CoA:orthophosphate acetyltransferase (EC 2.3.1.8), no gene assigned.
- H2O + NAD + 3-Sulfinoalanine -> NADH + H+ + L-Cysteate in the cytosol. rxn01758, no gene assigned.

D-Glutamine and D-glutamate metabolism
- L-Glutamate <-> D-Glutamate in the cytosol. L-Glutamate racemase (EC 5.1.1.3), no gene assigned.
- ATP + L-Alanine + UDP-MurNAc -> ADP + Phosphate + H+ + UDP-N-acetylmuramoyl-L-alanine in the cytosol. UDP-N-acetylmuramate:L-alanine ligase (ADP-forming) (EC 6.3.2.8), no gene assigned.

superoxide radicals degradation
- 2 O2- -> O2 + H2O2 in the cytosol. Superoxide:superoxide oxidoreductase (EC 1.15.1.1), no gene assigned.

Galactose metabolism
- UDP-glucose <-> UDP-galactose in the cytosol. UDPglucose 4-epimerase (EC 5.1.3.2), no gene assigned.
- ATP + Galactose -> ADP + D-Galactose 1-phosphate in the cytosol. ATP:D-galactose 1-phosphotransferase (EC 2.7.1.6), no gene assigned.

glucose and glucose-1-phosphate degradation
- H2O + Glucose-1-phosphate -> Phosphate + D-Glucose + H+ in the cytosol. D-Glucose-1-phosphate phosphohydrolase (EC 3.1.3.10), no gene assigned.

Carbon fixation pathways in prokaryotes
- Acetyl-CoA + Oxaloacetate -> (3S)-Citryl-CoA in the cytosol. (3S)-Citryl-CoA oxaloacetate-lyase (EC 4.1.3.34), no gene assigned.

D-Alanine metabolism
- L-Alanine <-> D-Alanine in the cytosol. L-Alanine racemase (EC 5.1.1.1), no gene assigned.

Sulfur metabolism
- H2O + 3-phosphoadenylylsulfate -> Phosphate + H+ + APS in the cytosol. 3'-Phospho-5'-adenylyl sulfate 3'(2')-phosphohydrolase (EC 3.1.3.7), no gene assigned.
- H2O + O2 + Sulfite -> H2O2 + Sulfate + H+ in the cytosol. Sulfite:oxygen oxidoreductase (EC 1.8.3.1), no gene assigned.

Phosphonate and phosphinate metabolism
- Phosphoenolpyruvate -> H+ + 3-Phosphonopyruvate in the cytosol. Phosphoenolpyruvate 2,3-phosphonomutase (EC 5.4.2.9), no gene assigned.
- Pyruvate + Ciliatine <-> L-Alanine + Phosphonoacetaldehyde in the cytosol. (2-Aminoethyl)phosphonate:pyruvate aminotransferase (EC 2.6.1.37), no gene assigned.

Phenylalanine metabolism
- 2-Oxoglutarate + L-Phenylalanine <-> L-Glutamate + Phenylpyruvate in the cytosol. L-Phenylalanine:2-oxoglutarate aminotransferase (EC 2.6.1.1, 2.6.1.1, 2.6.1.9, 2.6.1.5, 2.6.1.57, 2.6.1.58, 2.6.1.9), no gene assigned.
- S-Adenosyl-L-methionine + Caffeoyl-CoA -> S-Adenosyl-homocysteine + H+ + Feruloyl-CoA in the cytosol. S-Adenosyl-L-methionine:caffeoyl-CoA 3-O-methyltransferase (EC 2.1.1.104), no gene assigned.

Methane metabolism
- H2O + D-fructose-1,6-bisphosphate -> Phosphate + H+ + D-fructose-6-phosphate in the cytosol. D-Fructose-1,6-bisphosphate 1-phosphohydrolase (EC 3.1.3.11), no gene assigned.
- D-fructose-1,6-bisphosphate <-> Glycerone-phosphate + Glyceraldehyde3-phosphate in the cytosol. D-Fructose-1,6-bisphosphate D-glyceraldehyde-3-phosphate-lyase (EC 4.1.2.13), no gene assigned.

beta-Alanine metabolism
- Acrylyl-CoA + FADH2 -> FAD + Propionyl-CoA in the cytosol. Propanoyl-CoA:(acceptor) 2,3-oxidoreductase (EC 1.3.99.3), no gene assigned.
- ATP + beta-Alanine + Pantoate -> PPi + AMP + PAN in the cytosol. (R)-Pantoate:beta-alanine ligase (AMP-forming) (EC 6.3.2.1), no gene assigned.

Carbon fixation in photosynthetic organisms
- D-fructose-6-phosphate + Glyceraldehyde3-phosphate <-> D-Xylulose5-phosphate + D-Erythrose4-phosphate in the cytosol. D-Fructose 6-phosphate:D-glyceraldehyde-3-phosphate glycolaldehyde (EC 2.2.1.1), no gene assigned.
- Sedoheptulose 1,7-bisphosphate <-> Glycerone-phosphate + D-Erythrose4-phosphate in the cytosol. Sedoheptulose 1,7-bisphosphate D-glyceraldehyde-3-phosphate-lyase (EC 4.1.2.13), no gene assigned.

Inositol phosphate metabolism
- H2O + Inositol 1-phosphate -> Phosphate + H+ + L-Inositol in the cytosol. myo-Inositol 1-phosphate phosphahydrolase (EC 3.1.3.25), no gene assigned.
- H2O + Inositol 4-phosphate -> Phosphate + H+ + L-Inositol in the cytosol. myo-Inositol 4-phosphate phosphahydrolase (EC 3.1.3.25), no gene assigned.

Glyoxylate and dicarboxylate metabolism
- NAD + Glycine + Tetrahydrofolate <-> NADH + CO2 + NH3 + 5-10-Methylenetetrahydrofolate in the cytosol. glycine synthase (EC 2.1.2.10), no gene assigned.
- H2O + 2-Phosphoglycolate -> Phosphate + H+ + Glycolate in the cytosol. 2-Phosphoglycolate phosphohydrolase (EC 3.1.3.18), no gene assigned.

Benzoate degradation
- NADPH + O2 + 2 H+ + 4-Hydroxybenzoate -> H2O + NADP + CO2 + Quinol in the cytosol. 4-hydroxybenzoate,NADPH:oxygen oxidoreductase (1-hydroxylating, (EC 1.14.13.64), no gene assigned.
- H+ + Glutaconyl-1-CoA -> CO2 + Crotonyl-CoA in the cytosol. Glutaconyl-1-CoA carboxy-lyase (EC 4.1.1.70), no gene assigned.

Synthesis and degradation of ketone bodies
- HMG-CoA <-> Acetyl-CoA + Acetoacetate in the cytosol. (S)-3-Hydroxy-3-methylglutaryl-CoA acetoacetate-lyase (EC 4.1.3.4), no gene assigned.

Pentose and glucuronate interconversions
- NAD + Xylose <-> NADH + H+ + D-Xylonolactone in the cytosol. D-xylose:NAD+ 1-oxidoreductase (EC 1.1.1.175, 1.1.1.121), no gene assigned.
- NADP + Xylose <-> NADPH + H+ + D-Xylonolactone in the cytosol. D-xylose:NADP+ 1-oxidoreductase (EC 1.1.1.179), no gene assigned.

superpathway of (Kdo)2-lipid A biosynthesis
- D-Arabinose5-phosphate <-> D-Ribulose5-phosphate in the cytosol. D-Arabinose-5-phosphate ketol-isomerase (EC 5.3.1.13), no gene assigned.

L-lysine biosynthesis I
- Pyruvate + L-Aspartate4-semialdehyde -> 2 H2O + H+ + Dihydrodipicolinate in the cytosol. L-Aspartate-4-semialdehyde hydro-lyase (adding pyruvate and (EC 4.2.1.52), no gene assigned.

Tyrosine metabolism
- ATP + CoA + H+ + 4-Hydroxyphenylacetate -> PPi + AMP + 4-Hydroxyphenylacetyl-CoA in the cytosol. 4-Hydroxyphenylacetate:CoA ligase (AMP-forming) (EC 6.2.1.30, 6.2.1.-), no gene assigned.

Lysine degradation
- Glycine + 4-Trimethylammoniobutanal <-> 3-Hydroxy-N6,N6,N6-trimethyl-L-lysine in the cytosol. 5,10-Methylenetetrahydrofolate:glycine hydroxymethyltransferase (EC 2.1.2.1, 4.1.2.-), no gene assigned.

Sphingolipid metabolism
- H2O + LacCer -> beta D-Galactose + Glucocerebroside in the cytosol. beta-D-Galactosyl-1,4-beta-D-glucosylceramide galactohydrolase (EC 3.2.1.23), no gene assigned.
- H2O + LacCer -> Galactose + Glucocerebroside in the cytosol. beta-D-Galactosyl-1,4-beta-D-glucosylceramide galactohydrolase (EC 3.2.1.23), no gene assigned.

Valine, leucine and isoleucine degradation
- FADH2 + Dimethylacryloyl-CoA -> FAD + Isovaleryl-CoA in the cytosol. 3-Methylbutanoyl-CoA:(acceptor) 2,3-oxidoreductase (EC 1.3.99.3, 1.3.99.10), no gene assigned.

lactose degradation II
- H2O + 3-Ketolactose -> beta-D-Glucose + 3-Keto-beta-D-galactose in the cytosol. 3-Ketolactose galactohydrolase (EC 3.2.1.23), no gene assigned.

Selenocompound metabolism
- H2O + Selenocystathionine -> NH3 + Pyruvate + Selenohomocysteine in the cytosol. Selenocystathionine L-homocysteine-lyase (deaminating) (EC 4.4.1.8), no gene assigned.

Phenylpropanoid biosynthesis
- S-Adenosyl-L-methionine + 5-Hydroxyferuloyl-CoA <-> S-Adenosyl-homocysteine + H+ + Sinapoyl-CoA in the cytosol. S-adenosyl-L-methionine:caffeoyl-CoA 3-O-methyltransferase (EC 2.1.1.104), no gene assigned.

Biosynthesis of ansamycins
- ribose-5-phosphate + Aminofructose 6-phosphate -> Sedoheptulose7-phosphate + Iminoerythrose 4-phosphate in the cytosol. sedoheptulose-7-phosphate:D-glyceraldehyde-3-phosphate (EC 2.2.1.1), no gene assigned.

Bisphenol degradation
- Acetate + Quinol -> H2O + 4-Hydroxyphenylacetate in the cytosol. aryl-ester hydrolase (EC 3.1.1.2), no gene assigned.

Caprolactam degradation
- FADH2 + 5-Carboxy-2-pentenoyl-CoA -> FAD + Adipyl-CoA in the cytosol. dicarboxylate acyl-coa dehydrogenase (c6:0) (EC 1.3.99.-), no gene assigned.

superpathway of purine nucleotides de novo biosynthesis II
- ATP + Formate + GAR -> ADP + Phosphate + H+ + N-Formyl-GAR in the cytosol. glycinamide ribonucleotide transformylase (EC 2.1.2.-), no gene assigned.

Arachidonic acid metabolism
- 2 GSH + 5(S)-HPETE -> H2O + Oxidized glutathione + 5-HETE in the cytosol. Glutathione: 5-HPETE oxidoreductase (EC 1.11.1.9), no gene assigned.
- 2 GSH + 15(S)-HPETE -> H2O + Oxidized glutathione + 15(S)-HETE in the cytosol. Glutathione: 15-HPETE oxidoreductase (EC 1.11.1.9), no gene assigned.

long-chain fatty acid activation
- ATP + CoA + H+ + Myristic acid -> PPi + AMP + Myristoyl-CoA in the cytosol. fatty-acid--CoA ligase (tetradecanoate) (EC 6.2.1.3), no gene assigned.

Glycerolipid metabolism
- Phosphatidylglycerol + Diglucosyl-diacylglycerol <-> 1,2-Diacyl-sn-glycerol + Glycerophosphoglycoglycerolipid in the cytosol. Phosphatidylglycerol:membrane-derived-oligosaccharide-D-glucose (EC 2.7.8.20), no gene assigned.
- ATP + 1,2-Diacyl-sn-glycerol -> ADP + 1,2-diacyl-sn-glycerol 3-phosphate in the cytosol. ATP:1,2-diacylglycerol 3-phosphotransferase (EC 2.7.1.107), no gene assigned.

Glycosphingolipid biosynthesis - ganglio series
- H2O + GM2 -> N-Acetyl-D-chondrosamine + GM3 in the cytosol. N-Acetyl-D-galactosaminyl-(N-acetylneuraminyl)-D-galactosyl-D- (EC 3.2.1.52), no gene assigned.

UREA CYCLE
- 2 ATP + NH3 + H2CO3 -> 2 ADP + Phosphate + H+ + Carbamoylphosphate in the cytosol. rxn07456 (EC 6.3.5.5), no gene assigned.

Ascorbate and aldarate metabolism
- H2O + L-Galactose 1-phosphate -> Phosphate + H+ + L-Galactose in the cytosol. rxn07489 (EC 3.1.3.-), no gene assigned.

superpathway of cytosolic glycolysis (plants), pyruvate dehydrogenase and TCA cycle
- NAD + CoA + 2-Oxoglutarate -> NADH + CO2 + Succinyl-CoA in the cytosol. 2-Oxogluterate dehydrogenase (EC 1.2.4.2, 1.8.1.4, 2.3.1.61), no gene assigned.

muropeptide degradation
- L-alanine-D-glutamate <-> L-alanine-L-glutamate in the cytosol. L-alanyl-gamma-glutamate epimerase (EC 5.1.1.-, 5.1.1.20), no gene assigned.
- H2O + L-alanine-L-glutamate <-> L-Glutamate + L-Alanine in the cytosol. L-alanyl-gamma-L-glutamate peptidase (EC 3.4.13.18), no gene assigned.

ATP biosynthesis
- ADP [cytosol] + Phosphate [cytosol] + 4 H+ [extracellularC] -> H2O [cytosol] + ATP [cytosol] + 3 H+ [cytosol]. ATP synthase (four protons for one ATP) (periplasm) (EC 3.6.3.14, 7.1.2.2), no gene assigned.

L-leucine degradation I
- ADP + Phosphate + Isovaleryl-CoA -> ATP + CoA + Isovaleric acid in the cytosol. 4-Methyl-2-oxopentanoate:NAD+ oxidoreductase (EC 1.2.1.25), no gene assigned.